Path2Models BMID000000142179: Amino sugar and nucleotide sugar metabolism
Organism: Propionibacterium acidipropionici (strain ATCC 4875 / DSM 20272 / JCM 6432 / NBRC 12425 / NCIMB 8070)
27 reactions and 30 genes.
The model assigns no subsystems; reactions are grouped by the KEGG pathway of their KEGG reaction, so a group may be only a fragment of its pathway. Arrows are two-way because the pipeline did not curate directions.

1. UDP-glucose 4-epimerase, EC 5.1.3.2
   UDP-D-glucose(2-) <=> UDP-alpha-D-galactose  (intracellular)
   Genes: PACID_01690 or PACID_03890
   KEGG R00291

2. ATP:D-galactose 1-phosphotransferase, EC 2.7.1.6
   H(+) + alpha-D-galactose 1-phosphate(2-) + ADP <=> ATP + D-galactopyranose  (intracellular)
   Genes: PACID_26600 or PACID_30820
   KEGG R01092

3. UDP-N-acetyl-D-glucosamine 2-epimerase, EC 3.2.1.-, 3.2.1.183, 5.1.3.14
   H2O + UDP-N-acetyl-alpha-D-glucosamine(2-) <=> H(+) + UDP + N-acetyl-alpha-D-mannosamine  (intracellular)
   Genes: PACID_04880
   KEGG R00414

4. N-Acetyl-D-glucosamine-6-phosphate amidohydrolase, EC 3.5.1.25
   H2O + N-acetyl-D-glucosamine 6-phosphate <=> acetate + 2-ammonio-2-deoxy-D-glucopyranose 6-phosphate(1-)  (intracellular)
   Genes: PACID_09250
   KEGG R02059

5. L-glutamine:D-fructose-6-phosphate isomerase (deaminating), EC 2.6.1.16
   L-glutamine zwitterion + beta-D-fructofuranose 6-phosphate(2-) <=> 2-ammonio-2-deoxy-D-glucopyranose 6-phosphate(1-) + L-glutamate  (intracellular)
   Genes: PACID_25100 or PACID_09160 or PACID_29440
   KEGG R00768

6. D-glucosamine-6-phosphate aminohydrolase (ketol isomerizing), EC 3.5.99.6
   H2O + 2-ammonio-2-deoxy-D-glucopyranose 6-phosphate(1-) <=> NH4(+) + beta-D-fructofuranose 6-phosphate(2-)  (intracellular)
   Genes: PACID_09160 or PACID_29440 or PACID_25100
   KEGG R00765

7. alpha-D-Glucose 6-phosphate ketol-isomerase, EC 5.3.1.9
   beta-D-fructofuranose 6-phosphate(2-) <=> alpha-D-glucose 6-phosphate(2-)  (intracellular)
   Genes: PACID_06420
   KEGG R02740

8. alpha-D-Glucose 1-phosphate 1,6-phosphomutase, EC 5.4.2.10, 5.4.2.2, 5.4.2.5, 5.4.2.6, 5.4.2.8
   alpha-D-glucose 6-phosphate(2-) <=> alpha-D-glucose 1-phosphate(2-)  (intracellular)
   Genes: PACID_19220
   KEGG R00959

9. UTP:alpha-D-glucose-1-phosphate uridylyltransferase, EC 2.7.7.9
   H(+) + diphosphate(3-) + UDP-D-glucose(2-) <=> H(+) + UTP (3-) + alpha-D-glucose 1-phosphate(2-)  (intracellular)
   Genes: PACID_09400
   KEGG R00289

10. ATP:alpha-D-glucose-1-phosphate adenylyltransferase, EC 2.7.7.27
   H(+) + ATP + alpha-D-glucose 1-phosphate(2-) <=> diphosphate(3-) + ADP-D-glucose  (intracellular)
   Genes: PACID_11700
   KEGG R00948

11. UTP:N-acetyl-alpha-D-glucosamine-1-phosphate uridylyltransferase, EC 2.7.7.23
   H(+) + diphosphate(3-) + UDP-N-acetyl-alpha-D-glucosamine(2-) <=> H(+) + UTP (3-) + N-acetyl-alpha-D-glucosamine 1-phosphate(2-)  (intracellular)
   Genes: PACID_09930 or PACID_14160
   KEGG R00416

12. Acetyl-CoA:D-glucosamine-1-phosphate N-acetyltransferase, EC 2.3.1.157
   H(+) + CoA + N-acetyl-alpha-D-glucosamine 1-phosphate(2-) <=> acetyl-CoA(4-) + alpha-D-glucosamine 1-phosphate(1-)  (intracellular)
   Genes: PACID_09930
   KEGG R05332

13. acetyl-CoA:D-glucosamine-6-phosphate N-acetyltransferase, EC 2.3.1.4
   H(+) + CoA + N-acetyl-D-glucosamine 6-phosphate <=> acetyl-CoA(4-) + 2-ammonio-2-deoxy-D-glucopyranose 6-phosphate(1-)  (intracellular)
   Genes: PACID_09250
   KEGG R02058

14. D-Glucosamine 1-phosphate 1,6-phosphomutase, EC 5.4.2.10, 5.4.2.2
   alpha-D-glucosamine 1-phosphate(1-) <=> 2-ammonio-2-deoxy-D-glucopyranose 6-phosphate(1-)  (intracellular)
   Genes: PACID_25140
   KEGG R02060

15. ATP:alpha-D-glucose 6-phosphotransferase, EC 2.7.1.1, 2.7.1.2
   H(+) + alpha-D-glucose 6-phosphate(2-) + ADP <=> ATP + alpha-D-glucose  (intracellular)
   Genes: PACID_12410 or PACID_06490
   KEGG R01786

16. Polyphosphate:D-glucose 6-phosphotransferase, EC 2.7.1.63
   an oligophosphate + alpha-D-glucose <=> an oligophosphate + alpha-D-glucose 6-phosphate(2-)  (intracellular)
   Genes: PACID_06490 or PACID_12410
   KEGG R02189

17. ATP:D-fructose 6-phosphotransferase, EC 2.7.1.1, 2.7.1.4
   H(+) + ADP + beta-D-fructofuranose 6-phosphate(2-) <=> beta-D-fructofuranose + ATP  (intracellular)
   Genes: PACID_33020
   KEGG R00760, R00867

18. D-mannose-6-phosphate aldose-ketose-isomerase, EC 5.3.1.8
   beta-D-fructofuranose 6-phosphate(2-) <=> D-mannopyranose 6-phosphate(2-)  (intracellular)
   Genes: PACID_03660 or PACID_09040
   KEGG R00772, R01819

19. UDP-N-acetyl-D-glucosamine 2-epimerase, EC 5.1.3.14
   UDP-N-acetyl-alpha-D-glucosamine(2-) <=> UDP-N-acetyl-alpha-D-mannosamine  (intracellular)
   Genes: PACID_04880
   KEGG R00420

20. Phosphoenolpyruvate:UDP-N-acetyl-D-glucosamine 1-carboxyvinyl-transferase, EC 2.5.1.7
   UDP-N-acetyl-alpha-D-glucosamine(2-) + phosphoenolpyruvate <=> UDP-N-acetyl-3-O-(1-carboxylatovinyl)-alpha-D-glucosamine + phosphate  (intracellular)
   Genes: PACID_16910
   KEGG R00660

21. UDP-N-acetylmuramate:NADP+ oxidoreductase, EC 1.1.1.158
   H(+) + NADH(2-) + UDP-N-acetyl-3-O-(1-carboxylatovinyl)-alpha-D-glucosamine <=> UDP-N-acetyl-alpha-D-muramate + NAD(+)  (intracellular)
   Genes: PACID_26010
   KEGG R03191

22. UDP-glucose:NAD+ 6-oxidoreductase, EC 1.1.1.22
   H2O + UDP-D-glucose(2-) + 2 NAD(+) <=> 3 H(+) + 2 NADH(2-) + UDP-alpha-D-glucuronate(3-)  (intracellular)
   Genes: PACID_11170
   KEGG R00286

23. UDP-N-acetylmuramate:NADP+ oxidoreductase, EC 1.1.1.158
   H(+) + UDP-N-acetyl-3-O-(1-carboxylatovinyl)-alpha-D-glucosamine + NADPH <=> NADP(+) + UDP-N-acetyl-alpha-D-muramate  (intracellular)
   Genes: PACID_26010
   KEGG R03192

24. N-Acetyl-D-glucosamine 6-phosphate 2-epimerase, EC 5.1.3.9
   N-acetyl-D-glucosamine 6-phosphate <=> N-acetyl-D-mannosamine-6-phosphate  (intracellular)
   Genes: PACID_01140
   KEGG R02087

25. N-acetylmuramate 6-phosphate hydro-lyase (N-acetyl-D-glucosamine 6-phosphate forming), EC 4.2.1.126
   (R)-lactate + N-acetyl-D-glucosamine 6-phosphate <=> N-acetyl-beta-muramate 6-phosphate + H2O  (intracellular)
   Genes: PACID_01180
   KEGG R08555

26. chitobiose N-acetylglucosaminohydrolase, EC 3.2.1.52
   N,N'-diacetylchitobiose + H2O <=> 2 N-acetyl-D-glucosamine  (intracellular)
   Genes: PACID_13280 or PACID_33320
   KEGG R00022, R06141

27. alpha-L-arabinan arabinofuranohydrolase, EC 3.2.1.55
   H2O + Arabinan <=> L-arabinopyranose + Arabinan  (intracellular)
   Genes: PACID_21220 or PACID_33830
   KEGG R01762